AGORA2 Escherichia coli P0298942 15: Lipopolysaccharide biosynthesis
Organism: Escherichia coli P0298942 15
30 reactions and 23 genes.

- D-Arabinose 5-phosphate + H2O + Phosphoenolpyruvate <=> 3-Deoxy-D-manno-octulosonate 8-phosphate + phosphate in the cytosol. 3-deoxy-D-manno-octulosonic-acid 8-phosphate synthease, reversible (EC 2.5.1.55), encoded by ECP029894215_RS08610. MetaNetX MNXR3176.
- H2O + 3-Deoxy-D-manno-octulosonate 8-phosphate => 3-Deoxy-D-manno-2-octulosonate + phosphate in the cytosol. 3-deoxy-manno-octulosonate-8-phosphatase (EC 3.1.3.45), encoded by ECP029894215_RS19705. MetaNetX MNXR3175.
- CTP + 3-Deoxy-D-manno-2-octulosonate => CMP-3-deoxy-D-manno-octulosonate + Diphosphate in the cytosol. 3-deoxy-manno-octulosonate cytidylyltransferase (EC 2.7.7.38), encoded by ECP029894215_RS06935 or ECP029894215_RS18360. MetaNetX MNXR69298.
- CMP-3-deoxy-D-manno-octulosonate + KDO-lipid IV(A) <=> CMP + H+ + KDO(2)-lipid IV(A) in the cytosol. 3-deoxy-D-manno-octulosonic acid transferase (EC 2.4.99.13), no gene assigned. MetaNetX MNXR3620.
- Dodecanoyl-ACP (n-C12:0ACP) + KDO(2)-lipid IV(A) => acyl carrier protein + KDO(2)-lipid IV(A) with laurate in the cytosol. Endotoxin Synthesis (lauroyl transferase) (EC 2.3.1.-), encoded by ECP029894215_RS07890 or ECP029894215_RS14870 or ECP029894215_RS25390 or ECP029894215_RS12140. MetaNetX MNXR37169.
- KDO(2)-lipid IV(A) with laurate + Myristoyl-ACP (n-C14:0ACP) => acyl carrier protein + KDO(2)-lipid (A) in the cytosol. Endotoxin Synthesis (myristoyl transferase) (EC 2.3.1.-), no gene assigned. MetaNetX MNXR26675.
- ADP-L-glycero-D-manno-heptose + KDO(2)-lipid (A) => ADP + H+ + heptosyl-kdo2-lipidA in the cytosol. heptosyltransferase I (LPS core synthesis) (EC 2.4.1.-), encoded by ECP029894215_RS21500. MetaNetX MNXR2941.
- ADP-L-glycero-D-manno-heptose + heptosyl-kdo2-lipidA => ADP + H+ + heptosyl-heptosyl-kdo2-lipidA in the cytosol. heptosyltransferase II (LPS core synthesis) (EC 2.4.1.-), encoded by ECP029894215_RS21495. MetaNetX MNXR2942.
- ATP + heptosyl-heptosyl-kdo2-lipidA => ADP + H+ + phospho-heptosyl-heptosyl-kdo2-lipidA in the cytosol. LPS heptose kinase I (LPS core synthesis) (EC 2.7.1.166), encoded by ECP029894215_RS21535. MetaNetX MNXR69227.
- ADP-L-glycero-D-manno-heptose + phospho-heptosyl-heptosyl-kdo2-lipidA => ADP + H+ + heptosyl-phospho-heptosyl-heptosyl-kdo2-lipidA in the cytosol. heptosyltransferase III (LPS core synthesis) (EC 2.4.1.-), encoded by ECP029894215_RS21545. MetaNetX MNXR83108.
- ATP + heptosyl-phospho-heptosyl-heptosyl-kdo2-lipidA => ADP + H+ + phospho-heptosyl-phospho-heptosyl-heptosyl-kdo2-lipidA in the cytosol. LPS heptose kinase II (LPS core synthesis) (EC 2.7.1.167), encoded by ECP029894215_RS21520. MetaNetX MNXR69228.
- CMP-3-deoxy-D-manno-octulosonate + phospho-heptosyl-phospho-heptosyl-heptosyl-kdo2-lipidA => CMP + H+ + kdo-phospho-heptosyl-phospho-heptosyl-heptosyl-kdo2-lipidA in the cytosol. 3-deoxy-D-manno-octulosonic acid transferase III (LPS core biosynthesis) (EC 2.4.99.12), no gene assigned. MetaNetX MNXR69478.
- dTDP-L-rhamnose + kdo-phospho-heptosyl-phospho-heptosyl-heptosyl-kdo2-lipidA => dTDP + H+ + inner core oligosaccharide lipid A (E coli) in the cytosol. rhamnosyltransferase I (LPS core biosynthesis) (EC 2.4.1.-), no gene assigned. MetaNetX MNXR94267.
- inner core oligosaccharide lipid A (E coli) + UDPglucose => glucosyl-inner core oligosaccharide lipid A + H+ + UDP in the cytosol. glucosyltransferase I (LPS core synthesis) (EC 2.4.1.-), encoded by ECP029894215_RS21540. MetaNetX MNXR94192.
- glucosyl-inner core oligosaccharide lipid A + UDPglucose => galactosyl-glucosyl-inner core oligosaccharide lipid A + H+ + UDP in the cytosol. galactosyltransferase I (LPS core synthesis) (EC 2.4.1.-), no gene assigned. MetaNetX MNXR69104.
- galactosyl-glucosyl-inner core oligosaccharide lipid A + UDPglucose => glucosyl-galactosyl-glucosyl-inner core oligosaccharide lipid A + H+ + UDP in the cytosol. glucosyltransferase II (LPS core synthesis) (EC 2.4.1.-), no gene assigned. MetaNetX MNXR69158.
- glucosyl-galactosyl-glucosyl-inner core oligosaccharide lipid A + UDPglucose => glucosyl-glucosyl-galactosyl-glucosyl-inner core oligosaccharide lipid A + H+ + UDP in the cytosol. glucosyltransferase III (LPS core synthesis) (EC 2.4.1.-), encoded by ECP029894215_RS21515. MetaNetX MNXR69159.
- ADP-L-glycero-D-manno-heptose + glucosyl-glucosyl-galactosyl-glucosyl-inner core oligosaccharide lipid A => ADP + core oligosaccharide lipid A + H+ in the cytosol. heptosyltransferase IV (LPS core synthesis) (EC 2.4.1.56), no gene assigned. MetaNetX MNXR83109.
- CMP-3-deoxy-D-manno-octulosonate + 2,3,23-Tetrakis(beta-hydroxymyristoyl)-D-glucosaminyl-1,6-beta-D-glucosamine 1,4-bisphosphate => CMP + H+ + KDO-lipid IV(A) in the cytosol. 3-deoxy-D-manno-octulosonic acid transferase (EC 2.4.99.12), no gene assigned. MetaNetX MNXR3619.
- Sedoheptulose 7-phosphate <=> D-Glycero-D-manno-heptose 7-phosphate in the cytosol. sedoheptulose 7-phosphate isomerase (reversible) (EC 5.3.1.-), no gene assigned. MetaNetX MNXR19002.
- ATP + D-Glycero-D-manno-heptose 7-phosphate => ADP + D-Glycero-D-manno-heptose 1,7-bisphosphate + H+ in the cytosol. D-glycero-D-manno-heptose 7-phosphate kinase (EC 2.7.1.167, 2.7.7.70), no gene assigned. MetaNetX MNXR58824.
- D-Glycero-D-manno-heptose 1,7-bisphosphate + H2O => D-Glycero-D-manno-heptose 1-phosphate + phosphate in the cytosol. D-glycero-D-manno-heptose 1,7-bisphosphate phosphatase (EC 3.1.3.82, 3.1.3.83), encoded by ECP029894215_RS02820. MetaNetX MNXR2786.
- ATP + D-Glycero-D-manno-heptose 1-phosphate + H+ => ADP-D-glycero-D-manno-heptose + Diphosphate in the cytosol. D-glycero-D-manno-hepose 1-phosphate adenyltransferase (EC 2.7.1.167, 2.7.7.70), no gene assigned. MetaNetX MNXR74523.
- ADP-D-glycero-D-manno-heptose => ADP-L-glycero-D-manno-heptose in the cytosol. ADP-D-glycero-D-manno-heptose epimerase (EC 5.1.3.20), encoded by ECP029894215_RS21490. MetaNetX MNXR74422.
- dTDP-4-dehydro-6-deoxy-L-mannose(2-) + H+ + NADPH <=> dTDP-L-rhamnose + NADP+ in the cytosol. dTDP-4-dehydrorhamnose reductase, reversible (EC 1.1.1.133), encoded by ECP029894215_RS13225. MetaNetX MNXR69950.
- H2O + UDP-3-O-(3-hydroxytetradecanoyl)-N-acetylglucosamine => Acetate + UDP-3-O-(3-hydroxytetradecanoyl)-D-glucosamine in the cytosol. UDP-3-O-acetylglucosamine deacetylase (EC 3.5.1.108), encoded by ECP029894215_RS02265. MetaNetX MNXR56025.
- (R)-3-Hydroxytetradecanoyl-[acyl-carrier protein] + UDP-3-O-(3-hydroxytetradecanoyl)-D-glucosamine => acyl carrier protein + H+ + UDP-2,3-bis(3-hydroxytetradecanoyl)glucosamine in the cytosol. UDP-3-O-(3-hydroxymyristoyl)glucosamine acyltransferase (EC 2.3.1.191), encoded by ECP029894215_RS02710. MetaNetX MNXR38093.
- 2,3-Bis(3-hydroxytetradecanoyl)-beta-D-glucosaminyl 1-phosphate + UDP-2,3-bis(3-hydroxytetradecanoyl)glucosamine => H+ + Lipid A Disaccharide + UDP in the cytosol. Lipid A disaccaride synthase (EC 2.4.1.182), encoded by ECP029894215_RS02725. MetaNetX MNXR55674.
- ATP + Lipid A Disaccharide => ADP + H+ + 2,3,23-Tetrakis(beta-hydroxymyristoyl)-D-glucosaminyl-1,6-beta-D-glucosamine 1,4-bisphosphate in the cytosol. Tetraacyldisaccharide 4kinase (EC 2.7.1.130), encoded by ECP029894215_RS06920. MetaNetX MNXR5010.
- H2O + UDP-2,3-bis(3-hydroxytetradecanoyl)glucosamine => 2 H+ + 2,3-Bis(3-hydroxytetradecanoyl)-beta-D-glucosaminyl 1-phosphate + UMP in the cytosol. UDP-sugar hydrolase (EC 3.6.1.45), encoded by ECP029894215_RS04535. MetaNetX MNXR5314.

Genes: ECP029894215_RS21490, ECP029894215_RS07890, ECP029894215_RS14870, ECP029894215_RS25390, ECP029894215_RS12140, ECP029894215_RS21540, ECP029894215_RS21515, ECP029894215_RS02820, ECP029894215_RS21535, ECP029894215_RS21520, ECP029894215_RS21500, ECP029894215_RS21495, ECP029894215_RS21545, ECP029894215_RS06935, ECP029894215_RS18360, ECP029894215_RS19705, ECP029894215_RS08610, ECP029894215_RS02725, ECP029894215_RS13225, ECP029894215_RS06920, ECP029894215_RS02710, ECP029894215_RS02265, ECP029894215_RS04535